Pathway: Sulfur cycle - Marinomonas sp. MWYL1
KEGG pathway mmw01320
Organism: Marinomonas sp. MWYL1 (Prokaryotes > Bacteria > other Gammaproteobacteria > Marinomonas)
Derived from the reference map by orthology, which does not show that the pathway is active here.
Class: Pathway map

[Assimilatory sulfate reduction, sulfate => H2S (module M00176, partly present)]
1. Sulfate => Adenylyl sulfate. ATP + Sulfate <=> Diphosphate + Adenylyl sulfate (R00529, EC 2.7.7.4). Catalysed by sulfate adenylyltransferase subunit 1: Mmwyl1_2183; sulfate adenylyltransferase subunit 2: Mmwyl1_2182.
2. Adenylyl sulfate => 3'-Phosphoadenylyl sulfate. Reaction R00509. No gene is listed for this step.
3. 3'-Phosphoadenylyl sulfate => Sulfite. Thioredoxin + 3'-Phosphoadenylyl sulfate <=> Thioredoxin disulfide + Sulfite + Adenosine 3',5'-bisphosphate (R02021, EC 1.8.4.8). Catalysed by phosphoadenosine phosphosulfate reductase: Mmwyl1_2969.
4. Sulfite => Hydrogen sulfide. Hydrogen sulfide + 3 NADP+ + 3 H2O <=> Sulfite + 3 NADPH + 3 H+ (R00858, EC 1.8.1.2). Catalysed by sulfite reductase (NADPH) flavoprotein alpha-component: Mmwyl1_0226; sulfite reductase (NADPH) hemoprotein beta-component: Mmwyl1_2345, Mmwyl1_3156.

[Further reactions]
Hydrogen sulfide => L-Cysteine. O-Acetyl-L-serine + Hydrogen sulfide <=> L-Cysteine + Acetate (R00897, EC 2.5.1.47). Catalysed by cysteine synthase: Mmwyl1_2520.
Links S,S-Dimethyl-beta-propiothetin and Dimethyl sulfide + 3-Hydroxypropanoate. S,S-Dimethyl-beta-propiothetin + H2O <=> Dimethyl sulfide + 3-Hydroxypropanoate (R13452). Catalysed by DMSP lyase: dddD (Mmwyl1_4041).

[Modules complete in this genome]
Cysteine biosynthesis, serine => cysteine (M00021)
Dimethylsulfoniopropionate (DMSP) degradation, cleavage pathway, DMSP => acetyl-CoA (M00991)
